Cardiolipin Biosynthesis CL(10:0/18:1(11Z)/20:1(13Z)/22:1(9Z)) (SMP0004941, PW005739)

Organism: Saccharomyces cerevisiae
Category: Metabolite Pathway / Metabolic

Description:
The biosynthesis of cardiolipin (CL) begins in the endoplasmic reticulum. Glycerone phosphate interacts with an NADPH resulting in the release of NADP and glycerol 3-phosphate. Glycerol 3-phosphate reacts with glycerol-3-phosphate O-acyltransferase resulting in the release of 1-acyl-sn-glycerol 3-phosphate (lysophosphatidic acid or LysoPA). The resulting compound reacts with an acyl-CoA via lysophosphatidate acyltransferase, resulting in the release of a phosphatidic acid (PA or 1,2-diacyl-sn-glycerol 3-phosphate). Phosphatidic acid is transported to the mitochondrial outer membrane. Once in, it gets transported into the mitochondrial inner membrane. The phosphatidic acid reacts with cytidine triphosphate through a phosphatidate cytidyltransferase resulting in the release of a CDP-diacylglycerol (CDP-DG). The resulting compound reacts with a glycerol 3-phosphate through a CDP-diacylglycerol-glycerol-3-phosphate 3-phosphatidyltransferase resulting in the release of cytidine monophosphate and phosphatidylglycerophosphate (PGP). PGP reacts with phosphatidylglycerophosphatase GEP4 resulting in the release of phosphatidylglycerol (PG). PG reacts with a CDP-DG through a cardiolipin synthase resulting in the release of CL and cytidine monophosphate. Cardiolipin remodelling begins with the removal of an acyl chain to form 1-monolysocardiolipin (1-MLCL) via the lipase Cld1p. This is followed by the enzyme Taz1p transferring an acyl chain from a phospholipid (e.g. phosphatidylcholine) to reform cardiolipin.

Proteins:
Glycerol-3-phosphate O-acyltransferase 2 (GPT2, P36148); Glycerol-3-phosphate O-acyltransferase 1 (SCT1, P32784); acyl-CoA:lyso-phospholipid acyltransferase (ALE1, Q08548); Probable 1-acyl-sn-glycerol-3-phosphate acyltransferase (SLC1, P33333); Lipase 4 (TGL4, P36165); Lysophosphatidic acid:oleoyl-CoA acyltransferase 1 (LOA1, Q06508); Lipase 5 (TGL5, Q12043); CDP-diacylglycerol--glycerol-3-phosphate 3-phosphatidyltransferase (PGS1, P25578); Phosphatidate cytidylyltransferase, mitochondrial (TAM41, P53230); Phosphatidylglycerophosphatase GEP4, mitochondrial (GEP4, P38812); Protein UPS1, mitochondrial (UPS1, Q05776); Mitochondrial distribution and morphology protein 34 (MDM34, P53083); Phosphatidate cytidylyltransferase (CDS1, P38221); Mitochondrial distribution and morphology protein 35 (MDM35, O60200); Maintenance of mitochondrial morphology protein 1 (MMM1, P41800); Mitochondrial distribution and morphology protein 10 (MDM10, P18409); Mitochondrial distribution and morphology protein 12 (MDM12, Q92328); Cardiolipin synthase (CMP-forming) (CRD1, Q07560); lipase Cldp1 (CENPK1137D_3078, N1P9W4); transacylase Taz1p (CENPK1137D_1833, N1NWI7)

Metabolites:
(2E)-Hexadecenoyl-CoA; 1-MLCL(0:0/16:0/16:0/16:0); 1-palmitoylglycerol 3-phosphate; 2-MLCL(16:0/16:0/16:0/0:0); CDP-DG(10:0/18:1(11Z)); CDP-DG(20:1(13Z)/22:1(9Z)); CL(10:0/18:1(11Z)/20:1(13Z)/22:1(9Z)); Coenzyme A; Cytidine monophosphate; Cytidine triphosphate; Glycerol 3-phosphate; Glycerone phosphate; Hydrogen Ion; NADP; NADPH; PA(10:0/18:1(11Z)); PG(16:0/16:0); PGP(16:0/16:0); Palmityl-CoA; Phosphate; Pyrophosphate; Water

Steps:
1. Hydrogen Ion + Glycerone phosphate + NADPH => NADP + Glycerol 3-phosphate
2. (2E)-Hexadecenoyl-CoA + Glycerol 3-phosphate => Coenzyme A + 1-palmitoylglycerol 3-phosphate; enzyme: Glycerol-3-phosphate O-acyltransferase (GPT2, SCT1)
3. Palmityl-CoA + 1-palmitoylglycerol 3-phosphate => Coenzyme A + PA(10:0/18:1(11Z)); enzyme: oleoyl-CoA: lysophosphatidate acyltransferase (LOA1, ALE1, TGL4, SLC1, TGL5)
4. Transport: PA(10:0/18:1(11Z)) [Mitochondrial Outer Membrane] => PA(10:0/18:1(11Z)) [Inner Membrane]; transporter: Ups1/Mdm35p heterodimer (UPS1, MDM35)
5. Transport: PA(10:0/18:1(11Z)) [Endoplasmic Reticulum] => PA(10:0/18:1(11Z)) [Mitochondrial Outer Membrane]; transporter: ERMES COMPLEX (MMM1, MDM12, MDM10, MDM34)
6. Cytidine triphosphate + Hydrogen Ion + PA(10:0/18:1(11Z)) => Pyrophosphate + CDP-DG(10:0/18:1(11Z)); enzyme: Phosphatidate cytidylyltransferase (CDS1, TAM41); EC 2.7.7.41
7. CDP-DG(10:0/18:1(11Z)) + Glycerol 3-phosphate => Cytidine monophosphate + PGP(16:0/16:0) + Hydrogen Ion; enzyme: CDP-diacylglycerol--glycerol-3-phosphate 3-phosphatidyltransferase (PGS1); EC 2.7.8.5
8. Water + PGP(16:0/16:0) => PG(16:0/16:0) + Phosphate; enzyme: Phosphatidylglycerophosphatase GEP4, mitochondrial (GEP4); EC 3.1.3.27
9. PG(16:0/16:0) + CDP-DG(20:1(13Z)/22:1(9Z)) => Cytidine monophosphate + CL(10:0/18:1(11Z)/20:1(13Z)/22:1(9Z)) + Hydrogen Ion; enzyme: Cardiolipin synthase (CMP-forming) (CRD1); EC 2.7.8.41
10. CL(10:0/18:1(11Z)/20:1(13Z)/22:1(9Z)) => CL(10:0/18:1(11Z)/20:1(13Z)/22:1(9Z)) (the change is not specified)
11. CL(10:0/18:1(11Z)/20:1(13Z)/22:1(9Z)) => 1-MLCL(0:0/16:0/16:0/16:0); enzyme: lipase Cldp1 (CENPK1137D_3078)
12. 1-MLCL(0:0/16:0/16:0/16:0) => 2-MLCL(16:0/16:0/16:0/0:0)
13. 2-MLCL(16:0/16:0/16:0/0:0) => 2-MLCL(16:0/16:0/16:0/0:0) (the change is not specified)
14. 2-MLCL(16:0/16:0/16:0/0:0) => CL(10:0/18:1(11Z)/20:1(13Z)/22:1(9Z)); enzyme: transacylase Taz1p (CENPK1137D_1833)

References:
PMID 8196651, PMID 7961476, PMID 15210723, PMID 7476212, PMID 8789261, PMID 9169874, PMID 11544256, PMID 8196765, PMID 24374639, PMID 7608137, PMID 1332308, PMID 8972579, PMID 8203164